SRR9205753.asm1 (Gibbons-Lab/2021_microbiome_course_data): Galactose metabolism
Organism: an organism or community that the file does not name
5 reactions and 4 genes.
The model file names no subsystems; reactions are grouped by the subsystem or pathway that their identifiers have in BiGG, VMH, KEGG or MetaCyc, so a group may be only a fragment of its pathway.

1. CT6PT
   CTP + D-Tagatose 6-phosphate → CDP + H+ + D-Tagatose 1,6-biphosphate  (cytosol)
   Genes: k141_54_128

2. Aldose 1-epimerase (galactose), EC 5.1.3.3
   Beta D-Galactose → D-Galactose  (cytosol)
   Genes: k141_13_71 or k141_45_74

3. Galactose 1 phosphate uridylyltransferase, EC 2.7.7.10, 2.7.7.64
   Alpha-D-Galactose 1-phosphate + H+ + UTP ⇌ Diphosphate + UDPgalactose  (cytosol)

4. Raffinose galactohydrolase, EC 3.2.1.22
   H2O + Raffinose → D-Galactose + Sucrose  (cytosol)
   Genes: k141_121_152

5. UT6PT
   D-Tagatose 6-phosphate + UTP → H+ + D-Tagatose 1,6-biphosphate + UDP  (cytosol)
   Genes: k141_54_128